output_pathwaytools_ec042 (PaulineGHG/aucomana): superpathway of fermentation (Chlamydomonas reinhardtii)
Organism: an organism or community that the file does not name
6 reactions and 15 genes.

1. Acetate kinase (ACETATEKIN-RXN)
   ATP + acetate <=> ADP + acetyl phosphate  (cytosol)
   Genes: (EC042_3407) or (EC042_2537)

2. phosphate acetyltransferase (PHOSACETYLTRANS-RXN)
   phosphate + acetyl-CoA <=> acetyl phosphate + CoA  (cytosol)
   Genes: EC042_2538

3. aldehyde-alcohol dehydrogenase [includes: alcohol dehydrogenase; acetaldehyde dehydrogenase [acetylating]] (ALCOHOL-DEHYDROG-RXN)
   ethanol + NAD+ <=> acetaldehyde + NADH + H+  (cytosol)
   Genes: (EC042_3900) or (EC042_1294) or (EC042_1611) or (EC042_2652) or (EC042_0393)

4. aldehyde-alcohol dehydrogenase [includes: alcohol dehydrogenase; acetaldehyde dehydrogenase [acetylating]] (ACETALD-DEHYDROG-RXN)
   acetaldehyde + CoA + NAD+ <=> acetyl-CoA + NADH + H+  (cytosol)
   Genes: (EC042_1294) or (EC042_0388) or (EC042_2654)

5. formate acetyltransferase 2 (PYRUVFORMLY-RXN)
   formate + acetyl-CoA <=> pyruvate + CoA  (cytosol)
   Genes: (EC042_0912) or (EC042_0993) or (EC042_4326)

6. D-lactate dehydrogenase (DLACTDEHYDROGNAD-RXN)
   (R)-lactate + NAD+ <=> pyruvate + NADH + H+  (cytosol)
   Genes: (EC042_2366) or (EC042_1527)